One subsystem of AGORA2 Escherichia coli KTE138, a genome-scale metabolic model of Escherichia coli KTE138, version 2.01: 26 reactions and 37 genes.

1. aconitase (half-reaction A, Citrate hydro-lyase), EC 4.2.1.3
   Citrate ⇌ cis-Aconitate + H2O  (cytosol)
   Genes: WK1_RS21105 or (WK1_RS15225 and WK1_RS15225)

2. aconitase (half-reaction B, Isocitrate hydro-lyase), EC 4.2.1.3
   cis-Aconitate + H2O ⇌ Isocitrate  (cytosol)
   Genes: WK1_RS21105 or (WK1_RS15225 and WK1_RS15225)

3. isocitrate dehydrogenase NAD irreversible
   Isocitrate + NAD+ → 2-Oxoglutarate + CO2 + NADH  (cytosol)

4. 2-oxoglutarate dehydrogenase, EC 1.2.4.2
   2-Oxoglutarate + H+ + Thiamine diphosphate → 3-Carboxy-1-hydroxypropyl-ThPP + CO2  (cytosol)
   Genes: 1169388.3.110_13.peg or 1169388.3.709_11.peg or 1169388.3.710_12.peg

5. 3-Carboxy-1-hydroxypropyl-ThPP:lipoamide, EC 1.2.4.2
   3-Carboxy-1-hydroxypropyl-ThPP + lipoamide ⇌ S-Succinyldihydrolipoamide + Thiamine diphosphate  (cytosol)
   Genes: 1169388.3.110_13.peg or 1169388.3.709_11.peg or 1169388.3.710_12.peg

6. Isocitrate Dehydrogenase (NADP), EC 1.1.1.42
   Isocitrate + NADP+ → 2-Oxoglutarate + CO2 + NADPH  (cytosol)
   Genes: 1169388.3.1122_7.peg

7. Isocitrate lyase, EC 4.1.3.1
   Isocitrate → glyoxylate + Succinate  (cytosol)
   Genes: 1169388.3.4106_41.peg

8. succinate dehydrogenase
   FAD + Succinate → FADH2 + Fumarate  (cytosol)

9. fumarate reductase, EC 1.3.99.1
   Fumarate + Menaquinol 8 → Menaquinone 8 + Succinate  (cytosol)
   Genes: 1169388.3.4255_26.peg or 1169388.3.4256_24.peg

10. Malate dehydrogenase (menaquinone 8 as acceptor), EC 1.1.5.4
   L-malate + Menaquinone 8 → Menaquinol 8 + Oxaloacetate  (cytosol)
   Genes: 1169388.3.2260_40.peg

11. Malate Dehydrogenase, EC 1.1.1.299, 1.1.1.37
   L-malate + NAD+ ⇌ H+ + NADH + Oxaloacetate  (cytosol)
   Genes: 1169388.3.3315_38.peg or 1169388.3.780_38.peg

12. ITP oxaloacetate carboxy lyase adding ITP phosphoenolpyruvate forming, irreversible
   ITP(3-) + Oxaloacetate → CO2 + IDP(3-) + Phosphoenolpyruvate  (cytosol)
   Genes: WK1_RS03675

13. Oxaloacetate synthase, reversible, EC 2.3.3.1, 2.3.3.3, 4.1.3.7
   Citrate + CoA + H+ ⇌ Acetyl-CoA + H2O + Oxaloacetate  (cytosol)
   Genes: 1169388.3.703.peg

14. phosphoenolpyruvate carboxykinase, EC 4.1.1.49
   ATP + Oxaloacetate → ADP + CO2 + Phosphoenolpyruvate  (cytosol)
   Genes: WK1_RS04945

15. succinate dehydrogenase (irreversible) (menaquinone8)
   Menaquinone 8 + Succinate → Fumarate + Menaquinol 8  (cytosol)
   Genes: 1169388.3.705_29.peg or 1169388.3.706_33.peg

16. fumarate reductase, EC 1.3.99.1
   2-Demethylmenaquinol 8 + Fumarate → 2-Demethylmenaquinone 8 + Succinate  (cytosol)
   Genes: 1169388.3.4255_26.peg or 1169388.3.4256_24.peg

17. succinate dehydrogenase (irreversible), EC 1.3.5.2
   Ubiquinone-8 + Succinate → Fumarate + Ubiquinol-8  (cytosol)
   Genes: 1169388.3.705_29.peg or 1169388.3.706_33.peg

18. fumarate reductase, EC 1.3.99.1
   Fumarate + Ubiquinol-8 → Ubiquinone-8 + Succinate  (cytosol)

19. succinyl-CoA synthetase (ADP-forming), EC 6.2.1.5
   ATP + CoA + Succinate ⇌ ADP + phosphate + Succinyl-CoA  (cytosol)
   Genes: 1169388.3.711_21.peg or 1169388.3.712_20.peg

20. succinyl-CoA:enzyme N6-(dihydrolipoyl)lysine S-succinyltransferase, irreversible
   dihydrolipoamide + Succinyl-CoA → S-Succinyldihydrolipoamide + CoA  (cytosol)
   Genes: 1169388.3.110_13.peg or 1169388.3.709_11.peg or 1169388.3.710_12.peg

21. Fumarase, EC 4.2.1.2
   Fumarate + H2O ⇌ L-malate  (cytosol)
   Genes: 1169388.3.1660_36.peg or 1169388.3.1661_34.peg or 1169388.3.4223_34.peg or 1169388.3.4241_36.peg

22. (S)-Malate:FAD oxidoreductase, irreversible
   FAD + L-malate → FADH2 + Oxaloacetate  (cytosol)
   Genes: WK1_RS10720 or WP_001676635.1

23. Malate dehydrogenase (ubiquinone 8 as acceptor), EC 1.1.5.4
   L-malate + Ubiquinone-8 → Oxaloacetate + Ubiquinol-8  (cytosol)
   Genes: 1169388.3.2260_40.peg

24. malic enzyme (NAD), EC 1.1.1.38
   L-malate + NAD+ → CO2 + NADH + Pyruvate  (cytosol)
   Genes: WK1_RS14140 or WP_000433464.1

25. Citrate Lyase, EC 4.1.3.6
   Citrate → Acetate + Oxaloacetate  (cytosol)
   Genes: WK1_RS18740 or WK1_RS18745 or WK1_RS18735

26. succinate dehyrdogenase, EC 1.3.99.1
   FADH2 + Ubiquinone-8 ⇌ FAD + Ubiquinol-8  (cytosol)
   Genes: ((WK1_RS18245 or WK1_RS01145) and (WK1_RS18250 or WK1_RS01140 or WP_000775540.1)) or WK1_RS18260 or WK1_RS18255

Subsystem: Citric acid cycle